# Phosphatidylethanolamine Biosynthesis PE(18:0/TXB2) (SMP0127278)

Organism: Homo sapiens
Category: Metabolite Pathway / Metabolic

## Description
Phosphatidylethanolamines (PE) are a class of phospholipids that incorporate a phosphoric acid headgroup into a diacylglycerol backbone. They are the second most abundant phospholipid in eukaryotic cell membranes, and contrary to phosphatidylcholine, it is concentrated with phosphatidylserine in the cell membrane's inner leaflet. In Homo sapiens, there exist two phosphatidylethanolamine biosynthesis pathways. In the visualization, all enzymes that are dark green in colour are membrane-localized. The first pathway synthesizes phosphatidylethanolamine from ethanolamine via the Kennedy pathway. First, the cytosol-localized enzyme choline/ethanolamine kinase catalyzes the conversion of choline into phosphocholine. Second, choline-phosphate cytidylyltransferase, localized to the endoplasmic reticulum membrane, catalyzes the conversion of phosphocholine to CDP-choline. Last, choline/ethanolaminephosphotransferase catalyzes phosphatidylcholine biosynthesis from CDP-choline. It requires either magnesium or manganese ions as cofactors. Phosphatidylethanolamine is also synthesized from phosphatidylserine at the mitochondrial inner membrane by phosphatidylserine decarboxylase. Phosphatidylserine, itself, is synthesized using a base-exchange reaction with phosphatidylcholine. This reaction is catalyzed by phosphatidylserine synthase which is located in the endoplasmic reticulum membrane.

## Reactions among these elements
1. Ethanolamine + Adenosine triphosphate => O-Phosphoethanolamine + Adenosine diphosphate + Hydrogen Ion; enzyme: Choline/ethanolamine kinase (CHKA)
2. Cytidine triphosphate + O-Phosphoethanolamine => Pyrophosphate + CDP-ethanolamine; enzyme: Ethanolamine-phosphate cytidylyltransferase (PCYT2)

## Proteins
Choline/ethanolamine kinase (CHKB, Q9Y259); Ethanolamine-phosphate cytidylyltransferase (PCYT2, Q99447); PhosphatidylSerine SYnthase; Choline/EthanolaminePhosphoTransferase

## Genes in the diagram
CHKA, PTDSS1, PISD, CEPT1

## Metabolites
Adenosine diphosphate; Adenosine triphosphate; Carbon dioxide; CDP-ethanolamine; Choline; Cytidine monophosphate; Cytidine triphosphate; Ethanolamine; Hydrogen Ion; L-Serine; O-Phosphoethanolamine; Phosphatidylcholine; Pyrophosphate

## References
PMID 22791820, PMID 10893425, PMID 19915674, PMID 1618328, PMID 16554811, PMID 15489334, PMID 9083101, PMID 14702039